Cardiolipin Biosynthesis CL(i-12:0/18:2(9Z,11Z)/i-12:0/18:2(9Z,11Z)) (SMP0049230, PW050138)

Organism: Homo sapiens
Category: Disease

Summary
Cardiolipin (CL) is an important component of the inner mitochondrial membrane where it constitutes about 20% of the total lipid composition. It is essential for the optimal function of numerous enzymes that are involved in mitochondrial energy metabolism. (Wikipedia) Cardiolipin biosynthesis occurs mainly in the mitochondria, but there also exists an alternative synthesis route for CDP-diacylglycerol that takes place in the endoplasmic reticulum. This second route may supplement this pathway. All membrane-localized enzymes are coloured dark green in the image. First, dihydroxyacetone phosphate (or glycerone phosphate) from glycolysis is used by the cytosolic enzyme glycerol-3-phosphate dehydrogenase [NAD(+)] to synthesize sn-glycerol 3-phosphate. Second, the mitochondrial outer membrane enzyme glycerol-3-phosphate acyltransferase esterifies an acyl-group to the sn-1 position of sn-glycerol 3-phosphate to form 1-acyl-sn-glycerol 3-phosphate (lysophosphatidic acid or LPA). Third, the enzyme 1-acyl-sn-glycerol-3-phosphate acyltransferase converts LPA into phosphatidic acid (PA or 1,2-diacyl-sn-glycerol 3-phosphate) by esterifying an acyl-group to the sn-2 position of the glycerol backbone. PA is then transferred to the inner mitochondrial membrane to continue cardiolipin synthesis. Fourth, magnesium-dependent phosphatidate cytidylyltransferase catalyzes the conversion of PA into CDP-diacylglycerol. Fifth, CDP-diacylglycerol--glycerol-3-phosphate 3-phosphatidyltransferase synthesizes phosphatidylglycerophosphate (PGP). Sixth, phosphatidylglycerophosphatase and protein-tyrosine phosphatase dephosphorylates PGP to form phosphatidylglycerol (PG). Last, cardiolipin synthase catalyzes the synthesis of cardiolipin by transferring a phosphatidyl group from a second CDP-diacylglycerol to PG. It requires a divalent metal cation cofactor. Newly synthesized cardiolipins undergo remodeling, a process carried out by the enzyme tafazzin. A mutated tafazzin gene disrupts this post-synthetic remodeling and causes Barth syndrome (BTHS), an X-linked human disease (PMID: 16973164). BTHS patients seem to lack acyl specificity and consequently, many potential cardiolipin species can exist (PMID: 16226238).

Proteins
Phosphatidate cytidylyltransferase 2 (CDS2, O95674); Cardiolipin synthase (CRLS1, Q9UJA2); CDP-diacylglycerol--glycerol-3-phosphate 3-phosphatidyltransferase, mitochondrial (PGS1, Q32NB8); Glycerol-3-phosphate acyltransferase 1, mitochondrial (GPAM, Q9HCL2); Glycerol-3-phosphate dehydrogenase [NAD(+)], cytoplasmic (GPD1, P21695); Phosphatidylglycerophosphatase and protein-tyrosine phosphatase 1 (PTPMT1, Q8WUK0); 1-acyl-sn-glycerol-3-phosphate acyltransferase epsilon (AGPAT5, Q9NUQ2)

Metabolites
(9Z,11Z)-Octadecadienoyl-CoA; CDP-DG(i-12:0/18:2(9Z,11Z)); CL(i-12:0/18:2(9Z,11Z)/i-12:0/18:2(9Z,11Z)); Coenzyme A; Cytidine monophosphate; Cytidine triphosphate; Dihydroxyacetone phosphate; Glycerol 3-phosphate; Hydrogen Ion; Isododecanoyl-CoA; LPA(i-12:0/0:0); NAD; NADH; PA(i-12:0/18:2(9Z,11Z)); PG(i-12:0/18:2(9Z,11Z)); PGP(i-12:0/18:2(9Z,11Z)); Phosphate; Pyrophosphate; Water

Reactions and transport
1. NADH + Dihydroxyacetone phosphate + Hydrogen Ion => NAD + Glycerol 3-phosphate; catalysed by Glycerol-3-phosphate dehydrogenase [NAD(+)], cytoplasmic (GPD1)
2. Isododecanoyl-CoA + Glycerol 3-phosphate => Coenzyme A + LPA(i-12:0/0:0); catalysed by Glycerol-3-phosphate acyltransferase 1, mitochondrial (GPAM)
3. LPA(i-12:0/0:0) + (9Z,11Z)-Octadecadienoyl-CoA => Coenzyme A + PA(i-12:0/18:2(9Z,11Z)); catalysed by 1-acyl-sn-glycerol-3-phosphate acyltransferase epsilon (AGPAT5)
4. Cytidine triphosphate + PA(i-12:0/18:2(9Z,11Z)) => CDP-DG(i-12:0/18:2(9Z,11Z)) + Pyrophosphate; catalysed by Phosphatidate cytidylyltransferase 2 (CDS2); EC 2.7.7.41
5. CDP-DG(i-12:0/18:2(9Z,11Z)) + Glycerol 3-phosphate => Cytidine monophosphate + PGP(i-12:0/18:2(9Z,11Z)); catalysed by CDP-diacylglycerol--glycerol-3-phosphate 3-phosphatidyltransferase, mitochondrial (PGS1); EC 2.7.8.5
6. PGP(i-12:0/18:2(9Z,11Z)) + Water => PG(i-12:0/18:2(9Z,11Z)) + Phosphate; catalysed by Phosphatidylglycerophosphatase and protein-tyrosine phosphatase 1 (PTPMT1)
7. CDP-DG(i-12:0/18:2(9Z,11Z)) + PG(i-12:0/18:2(9Z,11Z)) => Cytidine monophosphate + CL(i-12:0/18:2(9Z,11Z)/i-12:0/18:2(9Z,11Z)); catalysed by Cardiolipin synthase (CRLS1)

Linked pathways
Glycolysis via Dihydroxyacetone phosphate

References
PMID 16678169, PMID 21173190, PMID 22409430, PMID 18238778, PMID 16460752, PMID 24549054, PMID 7772607, PMID 14702039, PMID 17974005